Murein Recycling in an organism or community that the file does not name
Subsystem of bin.1.orig (franciscozorrilla/metaGEM), a genome-scale metabolic model of an organism or community that the file does not name. It holds 3 reactions.
The model file names no subsystems; reactions are grouped by the subsystem or pathway that their identifiers have in BiGG, VMH, KEGG or MetaCyc, so a group may be only a fragment of its pathway.

1. Tetrapeptide (LalaDgluMdapDala) transport via ABC system (periplasm)
   ATP [cytosol] + H2O [cytosol] + L-alanine-D-glutamate-meso-2,6-diaminoheptanedioate-D-alanine [periplasm] => L-alanine-D-glutamate-meso-2,6-diaminoheptanedioate-D-alanine [cytosol] + ADP [cytosol] + H+ [cytosol] + Phosphate [cytosol]

2. UDP-N-acetylmuramate:L-alanyl-gamma-D-glutamyl-meso-diaminopimelate-D-alanine ligase
   L-alanine-D-glutamate-meso-2,6-diaminoheptanedioate-D-alanine + ATP + UDP-N-acetylmuramate => ADP + H+ + Phosphate + UDP-N-acetylmuramoyl-L-alanyl-D-gamma-glutamyl-meso-2,6-diaminopimelate-D-alanine  (cytosol)

3. UDP-N-acetylmuramoyl-L-alanyl-D-gamma-glutamyl-meso-2,6-diaminopimelate-D-alanine L,D-carboxypeptidase
   H2O + UDP-N-acetylmuramoyl-L-alanyl-D-gamma-glutamyl-meso-2,6-diaminopimelate-D-alanine => D-Alanine + UDP-N-acetylmuramoyl-L-alanyl-D-gamma-glutamyl-meso-2,6-diaminopimelate  (cytosol)